Inorganic Ion Transport and Metabolism in an organism or community that the file does not name
Subsystem of SRR9222442.asm1 (Gibbons-Lab/2021_microbiome_course_data), a genome-scale metabolic model of an organism or community that the file does not name. It holds 83 reactions and 86 genes.
The model file names no subsystems; reactions are grouped by the subsystem or pathway that their identifiers have in BiGG, VMH, KEGG or MetaCyc, so a group may be only a fragment of its pathway.

reaction | equation | compartment | EC | gene rule | PMID
Arsenate reductase | Arsenate + 2 Reduced glutathione + 2 H+ → Arsenite + Oxidized glutathione + H2O | cytosol | 1.20.4.1 | k141_645_156 | -
Calcium / sodium antiporter (1:1) | Calcium [cytosol] + Sodium [periplasm] ⇌ Calcium [periplasm] + Sodium [cytosol] | several | - | k141_834_68 | -
Cuprous Oxidase (Cu+1) | 4 Cu+ + 4 H+ + O2 → 4 Copper + 2 H2O | periplasm | 1.16.3 | k141_110_95 | -
Copper (Cu+2) ABC transporter (periplasm) | ATP [cytosol] + Copper [cytosol] + H2O [cytosol] → ADP [cytosol] + Copper [periplasm] + H+ [cytosol] + Phosphate [cytosol] | several | 3.6.3.4 | k141_1099_43 or k141_613_126 | -
23dhbsz3  Fe III import | 2-3-dihydroxybenzoylserine trimer-Fe-III [extracellular space] + H+ [periplasm] → 2-3-dihydroxybenzoylserine trimer-Fe-III [periplasm] + H+ [cytosol] | several | - | k141_299_139 and k141_414_71 and k141_414_72 and k141_645_373 | -
23dhbsz3 Fe III transport via ABC system periplasm | ATP [cytosol] + 2-3-dihydroxybenzoylserine trimer-Fe-III [periplasm] + H2O [cytosol] → ADP [cytosol] + 2-3-dihydroxybenzoylserine trimer-Fe-III [cytosol] + H+ [cytosol] + Phosphate [cytosol] | several | - | k141_110_34 and k141_794_137 | -
Fe3dhbzs3 Fe III reduction and offloading | FADH2 + 2 2-3-dihydroxybenzoylserine trimer-Fe-III → 2 2-3-dihydroxybenzoylserine trimer + FAD + 2 Fe2+ + 4 H+ | cytosol | - | - | -
23DHBS polymer hydrolase | 2-3-dihydroxybenzoylserine trimer + H2O → 2-3-dihydroxybenzoylserine dimer + 2,3-dihydroxybenzoylserine + H+ | cytosol | - | - | -
23DHBS polymer hydrolase | 2-3-dihydroxybenzoylserine dimer + H2O → 2 2,3-dihydroxybenzoylserine + H+ | cytosol | - | - | -
Enterochelin Esterase | Enterochelin + 3 H2O → 3 2,3-dihydroxybenzoylserine + 2 H+ | cytosol | 3.1.1 | k141_2_1 | -
Enterobactin hydrolase | Enterochelin + H2O → 2-3-dihydroxybenzoylserine trimer | cytosol | - | k141_2_1 | -
FMNH2-dependent monooxygenase | Reduced FMN + Isethionic acid + O2 → FMN C17H19N4O9P + Glycolaldehyde + H2O + H+ + Sulfite | cytosol | 1.14.14.5 | - | -
FMNH2-dependent monooxygenase (ethanesulfonate) | Ethanesulfonate + Reduced FMN + O2 → Acetaldehyde + FMN C17H19N4O9P + H2O + H+ + Sulfite | cytosol | - | - | -
FMNH2-dependent monooxygenase (butanesulfonate) | Butanesulfonate + Reduced FMN + O2 → Butanal + FMN C17H19N4O9P + H2O + H+ + Sulfite | cytosol | 1.14.14.5 | - | -
FMNH2-dependent monooxygenase (sulfoacetate) | Reduced FMN + O2 + Sulfoacetate → FMN C17H19N4O9P + Glyoxylate + H2O + H+ + Sulfite | cytosol | - | - | -
Iron (II) transport via ABC system (periplasm) | ATP [cytosol] + Fe2+ [periplasm] + H2O [cytosol] → ADP [cytosol] + Fe2+ [cytosol] + H+ [cytosol] + Phosphate [cytosol] | several | - | k141_794_98 or (k141_681_118 and k141_681_119 and k141_681_120 and k141_681_121) | -
Iron transport from ferric-dicitrate via ABC system (periplasm) | ATP [cytosol] + Fe(III)dicitrate [periplasm] + H2O [cytosol] → ADP [cytosol] + 2 Citrate [cytosol] + Iron (Fe3+) [cytosol] + H+ [cytosol] + Phosphate [cytosol] | several | - | k141_794_137 or (k141_110_34 and k141_645_294) or (k141_645_295 and k141_794_137) or (k141_794_134 and k141_794_135 and k141_794_137) or (k141_794_134 and k141_794_136 and k141_794_137) | -
Staphyloferrin A synthase | 2 ATP + 2 Citrate + 3 H+ + Ornithine → 2 AMP + 2 Diphosphate + Staphyloferrin A | cytosol | - | k141_110_31 | -
Fe-enterobactin transport via ABC system (periplasm) | ATP [cytosol] + Fe-enterobactin [periplasm] + H2O [cytosol] → ADP [cytosol] + Fe-enterobactin [cytosol] + H+ [cytosol] + Phosphate [cytosol] | several | 3.6.3.34 | (k141_110_34 and k141_794_137) or (k141_645_294 and k141_794_135) or (k141_645_295 and k141_794_137) | -
Enterochelin Esterase (Fe containing) | Fe-enterobactin + 3 H2O → 3 2,3-dihydroxybenzoylserine + Iron (Fe3+) + 2 H+ | cytosol | - | k141_2_1 | -
Enterochelin Esterase (Fe containing) | Fe-enterobactin + H2O + H+ → 2-3-dihydroxybenzoylserine trimer-Fe-III | cytosol | - | k141_2_1 | -
Enterochelin transport (secretion periplasm) | Enterochelin [periplasm] + H+ [periplasm] → Enterochelin [extracellular space] + H+ [cytosol] | several | - | k141_47_82 | -
Ferroxamine transport via ABC system (periplasm) | ATP [cytosol] + Generic ferrioxamine-Fe-III [periplasm] + H2O [cytosol] → ADP [cytosol] + Generic ferrioxamine-Fe-III [cytosol] + H+ [cytosol] + Phosphate [cytosol] | several | - | k141_794_137 or (k141_110_34 and k141_645_294) or (k141_794_135 and k141_794_137) or (k141_794_134 and k141_794_135 and k141_794_137) or (k141_794_134 and k141_794_136 and k141_794_137) | -
Ferroxamine reductase | FADH2 + 2 Generic ferrioxamine-Fe-III → FAD + 2 Fe2+ + 2 Ferroxamine minus Fe(3) + 2 H+ | cytosol | - | k141_85_54 | -
Ferroxamine (minus Fe3) secretion (to periplasm) | Ferroxamine minus Fe(3) [cytosol] + H+ [periplasm] → Ferroxamine minus Fe(3) [periplasm] + H+ [cytosol] | several | - | - | -
Ferroxamine (minus Fe3) secretion (to extracellular) | Ferroxamine minus Fe(3) [periplasm] + H+ [periplasm] → Ferroxamine minus Fe(3) [extracellular space] + H+ [cytosol] | several | - | - | -
Ferroxamine reductase | 2 Generic ferrioxamine-Fe-III + Reduced FMN → 2 Fe2+ + 2 Ferroxamine minus Fe(3) + FMN C17H19N4O9P + 2 H+ | cytosol | - | k141_85_54 | -
Ferroxamine reductase | 2 Generic ferrioxamine-Fe-III + Reduced riboflavin → 2 Fe2+ + 2 Ferroxamine minus Fe(3) + 2 H+ + Riboflavin C17H20N4O6 | cytosol | - | k141_85_54 | -
Ferroxidase | 4 Fe2+ + 4 H+ + O2 → 4 Iron (Fe3+) + 2 H2O | periplasm | 1.16.3.1 | k141_110_95 or k141_54_3 | -
Iron (III) transport via ABC system (periplasm to cytoplasm) | ATP [cytosol] + Iron (Fe3+) [periplasm] + H2O [cytosol] → ADP [cytosol] + Iron (Fe3+) [cytosol] + H+ [cytosol] + Phosphate [cytosol] | several | 3.6.3.30 | k141_681_15 or (k141_681_15 and k141_834_12) | -
Mercury (Hg+2) ABC transporter (periplasm) | ATP [cytosol] + H2O [cytosol] + Mercury charged 2 [cytosol] → ADP [cytosol] + H+ [cytosol] + Mercury charged 2 [periplasm] + Phosphate [cytosol] | several | - | k141_1099_43 | -
Magnesium (+2) transport in via diffusion | Magnesium [periplasm] → Magnesium [cytosol] | several | - | k141_645_145 or k141_645_362 | -
Magnesium (Mg+2) ABC transporter (ubtake, periplasm) | ATP [cytosol] + H2O [cytosol] + Magnesium [periplasm] → ADP [cytosol] + H+ [cytosol] + Magnesium [cytosol] + Phosphate [cytosol] | several | 3.6.3.2 | k141_645_54 | -
Molybdate transport via ABC system (periplasm) | ATP [cytosol] + H2O [cytosol] + Molybdate [periplasm] → ADP [cytosol] + H+ [cytosol] + Molybdate [cytosol] + Phosphate [cytosol] | several | 3.6.3.29 | k141_1016_5 or (k141_1016_5 and k141_1016_6) or (k141_1016_4 and k141_1016_5 and k141_1016_6) or (k141_185_85 and k141_185_86 and k141_185_87) or (k141_111_47 and k141_185_85 and k141_185_86 and k141_185_87) or (k141_185_84 and k141_185_85 and k141_185_86 and k141_185_87) | -
Sodium proton antiporter (H:NA is 1.5) (periplasm) | 3 H+ [periplasm] + 2 Sodium [cytosol] → 3 H+ [cytosol] + 2 Sodium [periplasm] | several | - | k141_645_213 | -
Sodium proton antiporter (H:NA is 2) (periplasm) | 2 H+ [periplasm] + Sodium [cytosol] → 2 H+ [cytosol] + Sodium [periplasm] | several | - | k141_414_89 | -
Sodium transport out via proton antiport (cytoplasm to periplasm) | H+ [periplasm] + Sodium [cytosol] → H+ [cytosol] + Sodium [periplasm] | several | - | k141_1026_14 or k141_613_131 or k141_645_324 or k141_789_106 | -
Ammonia reversible transport (periplasm) | Ammonium [periplasm] ⇌ Ammonium [cytosol] | several | - | k141_110_127 (can also be spontaneous) | -
NO transport (diffusion) | Nitric oxide [periplasm] ⇌ Nitric oxide [cytosol] | several | - | none (spontaneous) | -
O2 transport via diffusion (periplasm) | O2 [periplasm] ⇌ O2 [cytosol] | several | - | none (spontaneous) | -
Phosphate reversible transport via symport (periplasm) | H+ [periplasm] + Phosphate [periplasm] → H+ [cytosol] + Phosphate [cytosol] | several | - | k141_794_196 | -
Phosphate export via facillated diffusion (periplasm) | Phosphate [cytosol] → Phosphate [periplasm] | several | - | k141_193_6 | -
Phosphate transport via ABC system (uptake, periplasm) | ATP [cytosol] + H2O [cytosol] + Phosphate [periplasm] → ADP [cytosol] + H+ [cytosol] + 2 Phosphate [cytosol] | several | 3.6.3.27 | (k141_794_70 and k141_794_71 and k141_794_72) or (k141_794_69 and k141_794_70 and k141_794_71 and k141_794_72) | -
Salmochelin s2 Fe III import | H+ [periplasm] + Salmochelin-S2-Fe-III [extracellular space] → H+ [cytosol] + Salmochelin-S2-Fe-III [periplasm] | several | - | k141_299_139 | -
Salmochelin s2 Fe III transport via ABC system periplasm | ATP [cytosol] + H2O [cytosol] + Salmochelin-S2-Fe-III [periplasm] → ADP [cytosol] + H+ [cytosol] + Phosphate [cytosol] + Salmochelin-S2-Fe-III [cytosol] | several | - | (k141_110_34 and k141_794_137) or (k141_645_294 and k141_794_135) | -
Salmochelin s2 Fe III reduction and offloading | Reduced riboflavin + 2 Salmochelin-S2-Fe-III → 2 Fe2+ + 4 H+ + Riboflavin C17H20N4O6 + 2 Salmochelin-S2 | cytosol | - | - | -
Salmochelin s2 hydrolase | H2O + Salmochelin-S2 → Salmochelin-S1 + Salmochelin-SX | cytosol | - | - | -
Salmochelin s1 hydrolase | H2O + Salmochelin-S1 → 2,3-dihydroxybenzoylserine + Salmochelin-SX + H+ | cytosol | - | - | -
Salmochelin S4 Fe III transport via ABC system periplasm | ATP [cytosol] + H2O [cytosol] + Salmochelin-S4-Fe-III [periplasm] → ADP [cytosol] + H+ [cytosol] + Phosphate [cytosol] + Salmochelin-S4-Fe-III [cytosol] | several | - | (k141_110_34 and k141_794_137) or (k141_645_294 and k141_794_135) | -
Salmochelin S4 Fe III reduction Fe III unloading | Reduced riboflavin + 2 Salmochelin-S4-Fe-III → 2 Fe2+ + 4 H+ + Riboflavin C17H20N4O6 + 2 Salmochelin-S4 | cytosol | - | - | -
Salmochelin S4 transport secretion periplasm | H+ [periplasm] + Salmochelin-S4 [periplasm] → H+ [cytosol] + Salmochelin-S4 [extracellular space] | several | - | - | -
Selenite transport via diffusion, cytosol | Selenite [extracellular space] ⇌ Selenite [cytosol] | several | - | - | -
Selenatenate transport via ABC system (periplasm) | ATP [cytosol] + H2O [cytosol] + Selenate [periplasm] → ADP [cytosol] + H+ [cytosol] + Phosphate [cytosol] + Selenate [cytosol] | several | - | k141_789_69 or (k141_111_47 and k141_185_85 and k141_185_87) or (k141_111_47 and k141_185_85 and k141_185_86 and k141_185_87) or (k141_185_84 and k141_185_85 and k141_185_86 and k141_185_87) | -
Selenate reductase | Menaquinol 8 + Selenate → H2O + Menaquinone 8 + Selenite | cytosol | - | (k141_789_51 and k141_789_52) or (k141_789_51 and k141_789_52 and k141_789_53) | -
Selenate transport via proton symport (periplasm) | 2 H+ [periplasm] + Selenate [periplasm] → 2 H+ [cytosol] + Selenate [cytosol] | several | - | k141_185_84 and k141_185_85 and k141_185_86 and k141_185_87 | -
Selenite ABC transporter (periplasm) | ATP [cytosol] + H2O [cytosol] + Selenite [periplasm] → ADP [cytosol] + H+ [cytosol] + Phosphate [cytosol] + Selenite [cytosol] | several | - | (k141_111_47 and k141_185_85 and k141_185_86 and k141_185_87) or (k141_185_84 and k141_185_85 and k141_185_86 and k141_185_87) | -
Selenite transport via proton symport (periplasm) | H+ [periplasm] + Selenite [periplasm] → H+ [cytosol] + Selenite [cytosol] | several | - | k141_185_84 and k141_185_85 and k141_185_86 and k141_185_87 | -
Sulfate transport in via proton symport (periplasm to cytoplasm) | H+ [periplasm] + Sulfate [periplasm] → H+ [cytosol] + Sulfate [cytosol] | several | - | k141_185_93 or k141_645_376 or k141_681_64 | -
Sulfate transport via ABC system (periplasm) | ATP [cytosol] + H2O [cytosol] + Sulfate [periplasm] → ADP [cytosol] + H+ [cytosol] + Phosphate [cytosol] + Sulfate [cytosol] | several | 3.6.3.25 | (k141_1016_4 and k141_1016_5 and k141_1016_6) or (k141_185_85 and k141_185_86 and k141_185_87) or (k141_111_47 and k141_185_85 and k141_185_86 and k141_185_87) or (k141_185_84 and k141_185_85 and k141_185_86 and k141_185_87) | -
Thiosulfate transport via ABC system (periplasm) | ATP [cytosol] + H2O [cytosol] + Thiosulfate [periplasm] → ADP [cytosol] + H+ [cytosol] + Phosphate [cytosol] + Thiosulfate [cytosol] | several | 3.6.3.25 | (k141_185_85 and k141_185_86 and k141_185_87) or (k141_111_47 and k141_185_85 and k141_185_86 and k141_185_87) or (k141_185_84 and k141_185_85 and k141_185_86 and k141_185_87) | -
Cadmium (Cd+2) ABC transporter (periplasm) | ATP [cytosol] + Cadmium [cytosol] + H2O [cytosol] → ADP [cytosol] + Cadmium [periplasm] + H+ [cytosol] + Phosphate [cytosol] | several | 3.6.3.3, 3.6.3.46 | k141_1099_43 | -
Cadmium (+2) transport in via permease (no H+) | Cadmium [periplasm] → Cadmium [cytosol] | several | - | - | -
Cadmium (Cd+2) transport out via proton antiport (periplasm) | Cadmium [cytosol] + H+ [periplasm] → Cadmium [periplasm] + H+ [cytosol] | several | - | k141_85_30 | -
Chloride transport out via proton antiport (2:1) (periplasm) | 2 Chloride [cytosol] + H+ [periplasm] → 2 Chloride [periplasm] + H+ [cytosol] | several | - | k141_299_15 | -
Chloride ion transport in via diffusion (periplasm) | Chloride [periplasm] → Chloride [cytosol] | several | - | k141_299_15 | -
Cobalt (Co+2) ABC transporter (periplasm) | ATP [cytosol] + Co2+ [cytosol] + H2O [cytosol] → ADP [cytosol] + Co2+ [periplasm] + H+ [cytosol] + Phosphate [cytosol] | several | - | k141_1099_43 or (k141_1026_16 and k141_789_69) | -
Cobalt transport in via permease (no H+) | Co2+ [periplasm] → Co2+ [cytosol] | several | - | k141_645_362 | -
Cobalt (Co+2) transport out via proton antiport (periplasm) | Co2+ [cytosol] + H+ [periplasm] → Co2+ [periplasm] + H+ [cytosol] | several | - | k141_85_30 | -
Cobalt II transport via ABC system periplasm I | ATP [cytosol] + Co2+ [periplasm] + H2O [cytosol] → ADP [cytosol] + Co2+ [cytosol] + H+ [cytosol] + Phosphate [cytosol] | several | - | k141_1026_16 and k141_789_69 | -
Potassium ABC transporter (periplasm) | ATP [cytosol] + H2O [cytosol] + Potassium [periplasm] → ADP [cytosol] + H+ [cytosol] + Potassium [cytosol] + Phosphate [cytosol] | several | 3.6.3.10, 3.6.3.12 | (k141_789_45 and k141_789_46 and k141_789_47) or (k141_789_44 and k141_789_45 and k141_789_46 and k141_789_47) | -
Potassium transport out via proton antiport (periplasm) | H+ [periplasm] + Potassium [cytosol] → H+ [cytosol] + Potassium [periplasm] | several | - | k141_1026_14 or k141_208_26 or k141_613_131 or k141_645_324 | -
Potassium transport in via proton symport (periplasm) | H+ [periplasm] + Potassium [periplasm] → H+ [cytosol] + Potassium [cytosol] | several | - | k141_299_13 or k141_54_35 or (k141_54_35 and k141_645_345) or (k141_54_35 and k141_85_59) or (k141_54_35 and k141_645_345 and k141_85_59) | -
Manganese (Mn+2) transport out via proton antiport (periplasm) | H+ [periplasm] + Manganese [cytosol] → H+ [cytosol] + Manganese [periplasm] | several | - | k141_85_30 | -
Manganese Mn2 transport via ABC system periplasm | ATP [cytosol] + H2O [cytosol] + Manganese [periplasm] → ADP [cytosol] + H+ [cytosol] + Manganese [cytosol] + Phosphate [cytosol] | several | 3.6.3.35 | k141_681_39 or (k141_681_119 and k141_681_40) or (k141_681_118 and k141_681_119 and k141_681_121) or (k141_681_118 and k141_681_119 and k141_681_120 and k141_681_121) | -
Nickle (Ni+2) ABC transporter (periplasm) | ATP [cytosol] + H2O [cytosol] + Nickel [cytosol] → ADP [cytosol] + H+ [cytosol] + Nickel [periplasm] + Phosphate [cytosol] | several | 3.6.3.24 | k141_1099_43 or k141_794_120 | -
Nickel (+2) transport in via permease (no H+) | Nickel [periplasm] → Nickel [cytosol] | several | - | k141_645_362 | -
Nickle (Ni+2) transport out via proton antiport (periplasm) | H+ [periplasm] + Nickel [cytosol] → H+ [cytosol] + Nickel [periplasm] | several | - | k141_85_30 | -
Nickel transport via ABC system (uptake, periplasm) | ATP [cytosol] + H2O [cytosol] + Nickel [periplasm] → ADP [cytosol] + H+ [cytosol] + Nickel [cytosol] + Phosphate [cytosol] | several | 3.6.3.24 | (k141_1026_16 and k141_789_69) or (k141_645_244 and k141_794_120 and k141_794_123 and k141_794_124) or (k141_794_120 and k141_794_122 and k141_794_123 and k141_794_124) or (k141_2_10 and k141_2_11 and k141_2_12 and k141_2_13 and k141_2_14) or (k141_2_11 and k141_645_244 and k141_794_120 and k141_794_123 and k141_794_124) | -
Nitrite transport in via proton symport, reversible (periplasm) | H+ [periplasm] + Nitrite [periplasm] → H+ [cytosol] + Nitrite [cytosol] | several | - | k141_1016_113 or k141_1099_13 | -
Nitrate transport in via nitrite antiport (periplasm) | Nitrite [cytosol] + Nitrate [periplasm] → Nitrite [periplasm] + Nitrate [cytosol] | several | - | k141_1099_13 | -
Zinc (Zn+2) ABC transporter, efflux (periplasm) | ATP [cytosol] + H2O [cytosol] + Zinc [cytosol] → ADP [cytosol] + H+ [cytosol] + Phosphate [cytosol] + Zinc [periplasm] | several | 3.6.3.5 | k141_1099_43 | -
Zinc (Zn+2) transport via ABC system (periplasm) | ATP [cytosol] + H2O [cytosol] + Zinc [periplasm] → ADP [cytosol] + H+ [cytosol] + Phosphate [cytosol] + Zinc [cytosol] | several | 3.6.3.5 | k141_681_39 or (k141_681_119 and k141_681_40) or (k141_681_38 and k141_681_40) or (k141_681_119 and k141_681_121 and k141_681_38) or (k141_681_38 and k141_681_39 and k141_681_40) | -
Zinc (Zn+2) transport out via proton antiport (periplasm) | H+ [periplasm] + Zinc [cytosol] → H+ [cytosol] + Zinc [periplasm] | several | - | k141_85_30 | -

Genes: k141_645_156, k141_834_68, k141_1099_43, k141_85_30, k141_299_15, k141_1026_16, k141_789_69, k141_645_362, k141_110_95, k141_613_126, k141_110_34, k141_794_137, k141_299_139, k141_414_71, k141_414_72, k141_645_373, k141_2_1, k141_794_98, k141_681_118, k141_681_119, k141_681_120, k141_681_121, k141_645_294, k141_645_295, k141_794_134, k141_794_135, k141_794_136, k141_681_15, k141_834_12, k141_47_82, k141_85_54, k141_54_3, k141_789_45, k141_789_46, k141_789_47, k141_789_44, k141_299_13, k141_54_35, k141_645_345, k141_85_59, k141_1026_14, k141_208_26, k141_613_131, k141_645_324, k141_645_145, k141_645_54, k141_681_39, k141_681_40, k141_1016_5, k141_1016_6, k141_1016_4, k141_185_85, k141_185_86, k141_185_87, k141_111_47, k141_185_84, k141_645_213, k141_414_89, k141_789_106, k141_110_127, k141_794_120, k141_645_244, k141_794_123, k141_794_124, k141_794_122, k141_2_10, k141_2_11, k141_2_12, k141_2_13, k141_2_14, k141_1016_113, k141_1099_13, k141_794_196, k141_193_6, k141_794_70, k141_794_71, k141_794_72, k141_794_69, k141_789_51, k141_789_52, k141_789_53, k141_185_93, k141_645_376, k141_681_64, k141_110_31, k141_681_38